Beta-alanine metabolism in Staphylococcus aureus subsp aureus str JKD6008
Subsystem of AGORA2 Staphylococcus aureus subsp aureus str JKD6008, a genome-scale metabolic model of Staphylococcus aureus subsp aureus str JKD6008, version 2.01. It holds 4 reactions and 3 genes.

reaction | equation | compartment | EC | gene rule | PMID
Aminobutyraldehyde Dehydrogenase | 4-Aminobutanal + H2O + NAD+ => 4-Aminobutanoate + 2 H+ + NADH | cytosol | 1.2.1.-, 1.2.1.19, 1.2.1.3 | SAA6008_RS10495 or SAA6008_RS11660 | -
4-Aminobutyraldehyde:nad[c]+ oxidoreductase | 4-Aminobutanal + H2O + NADP+ <=> 4-Aminobutanoate + 2 H+ + NADPH | cytosol | 1.2.1.3 | SAA6008_RS11660 or SAA6008_RS10495 | -
Aspartate 1-Decarboxylase | L-aspartate + H+ => beta-alanine + CO2 | cytosol | 4.1.1.11, 4.1.1.15 | 546342.4.2795.peg | -
Beta-Aminopropion Aldehyde:NAD+ Oxidoreductase | beta-Aminopropion aldehyde + H2O + NAD+ => beta-alanine + 2 H+ + NADH | cytosol | - | SAA6008_RS10495 or SAA6008_RS11660 | -